A KEGG organism pathway
Organism: Ruficoccus sp. ZRK36 (Prokaryotes > Bacteria > Verrucomicrobiota > Ruficoccus)
Projected from a reference pathway through KEGG orthologs, so not all of it need apply to this organism.
Only part of this genome's gene assignments is listed here.

[Reaction sequence 1 (genes listed for only part of it)]
1) IMP => N6-(1,2-Dicarboxyethyl)-AMP. Reaction R01135.
2) N6-(1,2-Dicarboxyethyl)-AMP => AMP. N6-(1,2-Dicarboxyethyl)-AMP <=> Fumarate + AMP (R01083, EC 4.3.2.2). Catalysed by adenylosuccinate lyase: purB (K0V07_04035).
3) AMP <=> ADP. ATP + AMP <=> 2 ADP (R00127, EC 2.7.4.3). Catalysed by adenylate kinase: K0V07_06310.
4) ADP <=> ATP. ATP + NDP <=> ADP + Nucleoside triphosphate (R00331, EC 2.7.4.6). Catalysed by nucleoside-diphosphate kinase: ndk (K0V07_08455).

[Reaction sequence 2 (genes listed for only part of it)]
1) IMP => Xanthosine 5'-phosphate. Reaction R01130.
2) Xanthosine 5'-phosphate => GMP. ATP + Xanthosine 5'-phosphate + Ammonia <=> AMP + Diphosphate + GMP (R01230, EC 6.3.5.2). Catalysed by GMP synthase (glutamine-hydrolysing): guaA (K0V07_16250). Alternatively: ATP + Xanthosine 5'-phosphate + L-Glutamine + H2O <=> AMP + Diphosphate + GMP + L-Glutamate (R01231, EC 6.3.5.2). Catalysed by GMP synthase (glutamine-hydrolysing): guaA.
3) GMP <=> GDP. ATP + GMP <=> ADP + GDP (R00332, EC 2.7.4.8). Catalysed by guanylate kinase: gmk (K0V07_03920).
4) GDP <=> GTP. ATP + GDP <=> ADP + GTP (R00330, EC 2.7.4.6). Catalysed by nucleoside-diphosphate kinase: ndk.

[Reaction sequence 3 (genes listed for only part of it)]
1) ADP => dADP. Reaction R02017.
2) dADP <=> dATP. ATP + dADP <=> ADP + dATP (R01137, EC 2.7.4.6). Catalysed by nucleoside-diphosphate kinase: ndk.
3) New starting compound: GDP => dGDP. Reaction R02019.
4) dGDP <=> dGTP. ATP + dGDP <=> ADP + dGTP (R01857, EC 2.7.4.6). Catalysed by nucleoside-diphosphate kinase: ndk.
5) New starting compound: CDP => dCDP. Reaction R02024.
6) dCDP <=> dCTP. ATP + dCDP <=> ADP + dCTP (R02326, EC 2.7.4.6). Catalysed by nucleoside-diphosphate kinase: ndk.
7) New starting compound: UDP <=> dUDP. Reaction R02018.
8) dUDP <=> dUTP. ATP + dUDP <=> ADP + dUTP (R02331, EC 2.7.4.6). Catalysed by nucleoside-diphosphate kinase: ndk.

[Reaction sequence 4 (genes listed for only part of it)]
1) UMP <=> UDP. ATP + UMP <=> ADP + UDP (R00158, EC 2.7.4.22). Catalysed by uridylate kinase: pyrH (K0V07_03055).
2) UDP <=> UTP. ATP + UDP <=> ADP + UTP (R00156, EC 2.7.4.6). Catalysed by nucleoside-diphosphate kinase: ndk.
3) UTP => CTP. Reaction R00571 or R00573.
4) CTP <=> CDP. ATP + CDP <=> ADP + CTP (R00570, EC 2.7.4.6). Catalysed by nucleoside-diphosphate kinase: ndk.

[Further reactions]
- dTMP => dTDP. ATP + dTMP <=> ADP + dTDP (R02094, EC 2.7.4.9). Catalysed by dTMP kinase: tmk (K0V07_11335).
- dTDP <=> dTTP. ATP + dTDP <=> ADP + dTTP (R02093, EC 2.7.4.6). Catalysed by nucleoside-diphosphate kinase: ndk.
- IMP => Inosine. IMP + H2O <=> Inosine + Orthophosphate (R01126, EC 3.1.3.5). Catalysed by 5'/3'-nucleotidase: surE (K0V07_07815).
- AMP => Adenosine. AMP + H2O <=> Adenosine + Orthophosphate (R00183, EC 3.1.3.5). Catalysed by 5'/3'-nucleotidase: surE.
- GMP => Guanosine. GMP + H2O <=> Guanosine + Orthophosphate (R01227, EC 3.1.3.5). Catalysed by 5'/3'-nucleotidase: surE.
- Hypoxanthine => IMP. IMP + Diphosphate <=> Hypoxanthine + 5-Phospho-alpha-D-ribose 1-diphosphate (R01132, EC 2.4.2.8). Catalysed by hypoxanthine phosphoribosyltransferase: hpt (K0V07_15230).
- dGTP => Deoxyguanosine. dGTP + H2O <=> Deoxyguanosine + Triphosphate (R01856, EC 3.1.5.1). Catalysed by dGTPase: dgt (K0V07_12855).
- dGMP => Deoxyguanosine. dGMP + H2O <=> Deoxyguanosine + Orthophosphate (R01968, EC 3.1.3.5). Catalysed by 5'/3'-nucleotidase: surE.
- Guanine => GMP. GMP + Diphosphate <=> Guanine + 5-Phospho-alpha-D-ribose 1-diphosphate (R01229, EC 2.4.2.8). Catalysed by hypoxanthine phosphoribosyltransferase: hpt.
- dGMP <=> dGDP. ATP + dGMP <=> ADP + dGDP (R02090, EC 2.7.4.8). Catalysed by guanylate kinase: gmk.
- Uracil => UMP. UMP + Diphosphate <=> Uracil + 5-Phospho-alpha-D-ribose 1-diphosphate (R00966, EC 2.4.2.9). Catalysed by pyrimidine operon attenuation protein / uracil phosphoribosyltransferase: pyrR (K0V07_07725).
- UMP => Uridine. UMP + H2O <=> Uridine + Orthophosphate (R00963, EC 3.1.3.5). Catalysed by 5'/3'-nucleotidase: surE.
- Uridine <=> Uracil. Uridine + Orthophosphate <=> Uracil + alpha-D-Ribose 1-phosphate (R01876, EC 2.4.2.2). Catalysed by pyrimidine-nucleoside phosphorylase: K0V07_00495.
- CMP => Cytidine. CMP + H2O <=> Cytidine + Orthophosphate (R00511, EC 3.1.3.5). Catalysed by 5'/3'-nucleotidase: surE.
- CMP <=> CDP. ATP + CMP <=> ADP + CDP (R00512, EC 2.7.4.25). Catalysed by CMP/dCMP kinase: K0V07_06200.
- Cytidine => Uridine. Cytidine + H2O <=> Uridine + Ammonia (R01878, EC 3.5.4.5). Catalysed by cytidine deaminase: cdd (K0V07_02430).
- Cytidine <=> Cytosine. Cytidine + Orthophosphate <=> Cytosine + alpha-D-Ribose 1-phosphate (R02296, EC 2.4.2.2). Catalysed by pyrimidine-nucleoside phosphorylase: K0V07_00495.
- dCMP => dUMP. dCMP + H2O <=> dUMP + Ammonia (R01663, EC 3.5.4.12). Catalysed by dCMP deaminase: K0V07_10640.
- dUMP => dUDP. ATP + dUMP <=> ADP + dUDP (R02098, EC 2.7.4.9). Catalysed by dTMP kinase: tmk.
- dUMP => Deoxyuridine. dUMP + H2O <=> Deoxyuridine + Orthophosphate (R02102, EC 3.1.3.5). Catalysed by 5'/3'-nucleotidase: surE.
- dCMP => Deoxycytidine. dCMP + H2O <=> Deoxycytidine + Orthophosphate (R01664, EC 3.1.3.5). Catalysed by 5'/3'-nucleotidase: surE.
- dCMP <=> dCDP. ATP + dCMP <=> ADP + dCDP (R01665, EC 2.7.4.25). Catalysed by CMP/dCMP kinase: K0V07_06200.
- Deoxycytidine => Deoxyuridine. Deoxycytidine + H2O <=> Deoxyuridine + Ammonia (R02485, EC 3.5.4.5). Catalysed by cytidine deaminase: cdd.
- dTMP => Thymidine. dTMP + H2O <=> Thymidine + Orthophosphate (R01569, EC 3.1.3.5). Catalysed by 5'/3'-nucleotidase: surE.
- Thymidine <=> Thymine. Thymidine + Orthophosphate <=> Thymine + 2-Deoxy-D-ribose 1-phosphate (R01570, EC 2.4.2.2). Catalysed by pyrimidine-nucleoside phosphorylase: K0V07_00495.
- Xanthine => Xanthosine 5'-phosphate. Xanthosine 5'-phosphate + Diphosphate <=> Xanthine + 5-Phospho-alpha-D-ribose 1-diphosphate (R02142, EC 2.4.2.8). Catalysed by hypoxanthine phosphoribosyltransferase: hpt.
- Xanthosine 5'-phosphate => Xanthosine. Xanthosine 5'-phosphate + H2O <=> Xanthosine + Orthophosphate (R02719, EC 3.1.3.5). Catalysed by 5'/3'-nucleotidase: surE.
- XTP => Xanthosine 5'-phosphate. XTP + H2O <=> Xanthosine 5'-phosphate + Diphosphate (R02720, EC 3.6.1.66). Catalysed by XTP/dITP diphosphohydrolase: rdgB (K0V07_02685).
- dIDP <=> dITP. ATP + dIDP <=> ADP + dITP (R03530, EC 2.7.4.6). Catalysed by nucleoside-diphosphate kinase: ndk.
- dITP => 2'-Deoxyinosine 5'-phosphate. dITP + H2O <=> 2'-Deoxyinosine 5'-phosphate + Diphosphate (R03531, EC 3.6.1.66). Catalysed by XTP/dITP diphosphohydrolase: rdgB.
- 2'-Deoxyinosine 5'-phosphate => Deoxyinosine. 2'-Deoxyinosine 5'-phosphate + H2O <=> Deoxyinosine + Orthophosphate (R12958, EC 3.1.3.5). Catalysed by 5'/3'-nucleotidase: surE.
- IDP <=> ITP. ATP + IDP <=> ADP + ITP (R00722, EC 2.7.4.6). Catalysed by nucleoside-diphosphate kinase: ndk.
- dAMP <=> dADP. ATP + dAMP <=> ADP + dADP (R01547, EC 2.7.4.3). Catalysed by adenylate kinase: K0V07_06310.
- dAMP => Deoxyadenosine. dAMP + H2O <=> Deoxyadenosine + Orthophosphate (R02088, EC 3.1.3.5). Catalysed by 5'/3'-nucleotidase: surE.

Name of this pathway: Nucleotide metabolism - Ruficoccus sp. ZRK36
KEGG pathway rufi01232
Class: Pathway map

[Modules complete in this genome]
- Adenine ribonucleotide biosynthesis, IMP => ADP,ATP (M00049)
